Bifidobacterium adolescentis ATCC 15703 (Lishijiagg/GEM_for_AI_training): TETRAHYDROBIOPTERIN METABOLISM
Organism: Bifidobacterium adolescentis ATCC 15703
3 reactions and 1 gene.
The model file names no subsystems; reactions are grouped by the subsystem or pathway that their identifiers have in BiGG, VMH, KEGG or MetaCyc, so a group may be only a fragment of its pathway.

1. GTP 7, 8-8, 9-Dihydrolase (r0120), EC 3.5.4.16
   GTP + H2O -> Formamidopyrimidine nucleoside triphosphate  (cytosol)
   Genes: 367928.17.peg.437

2. 2-Amino-4-Hydroxy-6- (Erythro-1, 2, 3-Trihydroxypropyl) Dihydropteridine Triphosphate 7, 8-8, 9-Dihydrolase (r0708), EC 3.5.4.16
   7,8-dihydroneopterin 3-triphosphate(4-) + H2O -> 2,5-Diamino-6-(5-triphosphoryl-3,4-trihydroxy-2-oxopentyl)- amino-4-oxopyrimidine  (cytosol)
   Genes: 367928.17.peg.437

3. GTP 7, 8-8, 9-Dihydrolase (r0777), EC 3.5.4.16
   2,5-Diaminopyrimidine nucleoside triphosphate -> 2,5-Diamino-6-(5-triphosphoryl-3,4-trihydroxy-2-oxopentyl)- amino-4-oxopyrimidine  (cytosol)
   Genes: 367928.17.peg.437